Lysine biosynthesis - Thermococcus sp. P6
KEGG pathway thy00300
Organism: Thermococcus sp. P6 (Prokaryotes > Archaea > Methanobacteriota > Thermococcus)
Derived from the reference map by orthology, which does not show that the pathway is active here.
Class: Metabolism > Amino acid metabolism

[Reactions]
2-Oxoadipate <=> L-2-Aminoadipate. L-2-Aminoadipate + 2-Oxoglutarate <=> 2-Oxoadipate + L-Glutamate (R01939, EC 2.6.1.39). Catalysed by 2-aminoadipate transaminase: A3L12_02285.
L-Aspartate 4-semialdehyde => (2S,4S)-4-Hydroxy-2,3,4,5-tetrahydrodipicolinate. L-Aspartate 4-semialdehyde + Pyruvate <=> (2S,4S)-4-Hydroxy-2,3,4,5-tetrahydrodipicolinate + H2O (R10147, EC 4.3.3.7). Catalysed by 4-hydroxy-tetrahydrodipicolinate synthase: A3L12_07105.
N-Succinyl-LL-2,6-diaminoheptanedioate => LL-2,6-Diaminoheptanedioate. N-Succinyl-LL-2,6-diaminoheptanedioate + H2O <=> Succinate + LL-2,6-Diaminoheptanedioate (R02734, EC 3.5.1.18). Catalysed by succinyl-diaminopimelate desuccinylase: A3L12_02605.
L-Homoserine <=> L-Aspartate 4-semialdehyde. L-Homoserine + NAD+ <=> L-Aspartate 4-semialdehyde + NADH + H+ (R01773, EC 1.1.1.3). Catalysed by homoserine dehydrogenase: A3L12_00485.
L-Homoserine <=> L-Aspartate 4-semialdehyde. L-Homoserine + NADP+ <=> L-Aspartate 4-semialdehyde + NADPH + H+ (R01775, EC 1.1.1.3). Catalysed by homoserine dehydrogenase: A3L12_00485.
